One subsystem of Pantoea_sp_OXWO6B1 (RamanLab/Metabolic-Modelling-of-the-ISS-Microbiome), a genome-scale metabolic model of Pantoea sp. OXWO6B1: 3 reactions.
The model file names no subsystems; reactions are grouped by the subsystem or pathway that their identifiers have in BiGG, VMH, KEGG or MetaCyc, so a group may be only a fragment of its pathway.

reaction | equation | compartment | EC | gene rule | PMID
Mg2+-importing ATPase | H2O [cytosol] + ATP [cytosol] + Mg [extracellular space] -> ADP [cytosol] + Phosphate [cytosol] + H+ [cytosol] + Mg [cytosol] | several | 3.6.3.2 | - | -
ATP phosphohydrolase (ferric-ion-transporting) | H2O [cytosol] + ATP [cytosol] + fe3 [extracellular space] -> ADP [cytosol] + Phosphate [cytosol] + H+ [cytosol] + fe3 [cytosol] | several | 3.6.3.30 | - | -
Zn2+-exporting ATPase | Zn2+ [extracellular space] + Phosphate [cytosol] + ADP [cytosol] + H+ [cytosol] -> ATP [cytosol] + H2O [cytosol] + Zn2+ [cytosol] | several | 3.6.3.5 | - | -

Subsystem: Inorganic Ion Transport and Metabolism